A KEGG organism pathway
Organism: Hyla sarda (Sardinian treefrog) (Eukaryotes > Animals > Amphibians > Anura)
The steps and any description are KEGG's general ones. This genome's genes are matched to them by orthology.
Only part of this genome's gene assignments is listed here. (part 2 of 2)

Further reactions
  1,2-Diacyl-sn-glycerol <=> Phosphatidate. ATP + 1,2-Diacyl-sn-glycerol <=> ADP + Phosphatidate (R02240, EC 2.7.1.107). Catalysed by diacylglycerol kinase (ATP): DGKI (130267669), DGKQ (130271608), DGKB (130272902), DGKZ (130277208), 130290823, DGKE (130297289), DGKH (130355379), DGKA (130358709), DGKD (130361543).
  Links Triacylglycerol and 1,2-Diacyl-sn-glycerol. Triacylglycerol + CoA <=> 1,2-Diacyl-sn-glycerol + Acyl-CoA (R02251, EC 2.3.1.20). Catalysed by diacylglycerol O-acyltransferase 1: 130342153; diacylglycerol O-acyltransferase 2: 130291014, DGAT2 (130358240).
  Phosphatidylcholine <=> (9Z,12Z,15Z)-Octadecatrienoic acid. Phosphatidylcholine + H2O <=> 1-Acyl-sn-glycero-3-phosphocholine + (9Z,12Z,15Z)-Octadecatrienoic acid (R07859, EC 3.1.1.4). Catalysed by secretory phospholipase A2: PLA2G12B (130281879), 130293696, PLA2G12A (130361577); cytosolic phospholipase A2: PLA2G4A (130275546).
  Phosphatidylethanolamine <=> 1,2-Diacyl-sn-glycerol. Phosphatidylethanolamine + H2O <=> 1,2-Diacyl-sn-glycerol + Ethanolamine phosphate (R02052, EC 3.1.4.62). Catalysed by sphingomyelin synthase / ceramide phosphoethanolamine synthase / phosphatidylethanolamine phospholipase C: SGMS1 (130282121), SGMS2 (130361382); ceramide phosphoethanolamine synthase / phosphatidylethanolamine phospholipase C: SAMD8 (130282725).
  Phosphatidylethanolamine <=> 1,2-Diacyl-sn-glycerol. CDP-ethanolamine + 1,2-Diacyl-sn-glycerol <=> CMP + Phosphatidylethanolamine (R02057, EC 2.7.8.1). Catalysed by ethanolaminephosphotransferase: SELENOI (130360495); choline/ethanolamine phosphotransferase: CEPT1 (130356346).
  Phosphatidylserine <=> Phosphatidylethanolamine. Phosphatidylethanolamine + L-Serine <=> Phosphatidylserine + Ethanolamine (R07376, EC 2.7.8.29). Catalysed by phosphatidylserine synthase 2: PTDSS2 (130276820).
  ADP <=> ATP. ATP + NDP <=> ADP + Nucleoside triphosphate (R00331, EC 2.7.4.6). Catalysed by nucleoside-diphosphate kinase: NME3 (130284061), 130284605, NME7 (130356525).
  L-Ornithine <=> L-Glutamate 5-semialdehyde. L-Ornithine + 2-Oxoglutarate <=> L-Glutamate 5-semialdehyde + L-Glutamate (R00667, EC 2.6.1.13). Catalysed by ornithine--oxo-acid transaminase: OAT (130281850).
  L-Glutamate 5-semialdehyde <=> L-Glutamyl 5-phosphate. L-Glutamate 5-semialdehyde + Orthophosphate + NADP+ <=> L-Glutamyl 5-phosphate + NADPH + H+ (R03313, EC 1.2.1.41). Catalysed by delta-1-pyrroline-5-carboxylate synthetase: ALDH18A1.
  L-Ornithine <=> Putrescine. L-Ornithine <=> Putrescine + CO2 (R00670, EC 4.1.1.17). Catalysed by ornithine decarboxylase: AZIN2 (130355839), ODC1 (130361333).
  sn-Glycerol 3-phosphate <=> Glycerone phosphate. sn-Glycerol 3-phosphate + NAD+ <=> Glycerone phosphate + NADH + H+ (R00842, EC 1.1.1.8). Catalysed by glycerol-3-phosphate dehydrogenase (NAD+): GPD1L (130273387), GPD1 (130355346).
  sn-Glycerol 3-phosphate <=> Glycerone phosphate. sn-Glycerol 3-phosphate + FAD <=> Glycerone phosphate + FADH2 (R00848, EC 1.1.5.3). Catalysed by glycerol-3-phosphate dehydrogenase: GPD2 (130285253).
  D-Fructose 6-phosphate <=> D-Fructose 1,6-bisphosphate. ATP + D-Fructose 6-phosphate <=> ADP + D-Fructose 1,6-bisphosphate (R00756, EC 2.7.1.11). Catalysed by 6-phosphofructokinase 1: PFKP (130273159), PFKL (130283861), PFKM (130358847).
  D-Fructose 1,6-bisphosphate <=> Glycerone phosphate + D-Glyceraldehyde 3-phosphate (R01068, EC 4.1.2.13). Catalysed by fructose-bisphosphate aldolase, class I: ALDOB (130282629), ALDOA (130285498), ALDOC (130356928).
  D-Glyceraldehyde 3-phosphate <=> Glycerone phosphate (R01015, EC 5.3.1.1). Catalysed by triosephosphate isomerase (TIM): TPI1 (130281705).
  D-Glyceraldehyde 3-phosphate <=> 3-Phospho-D-glyceroyl phosphate. D-Glyceraldehyde 3-phosphate + Orthophosphate + NAD+ <=> 3-Phospho-D-glyceroyl phosphate + NADH + H+ (R01061, EC 1.2.1.12). Catalysed by glyceraldehyde 3-phosphate dehydrogenase (phosphorylating): GAPDH (130282498).
  D-Glyceraldehyde 3-phosphate + D-Fructose 6-phosphate <=> D-Erythrose 4-phosphate + D-Xylulose 5-phosphate. D-Fructose 6-phosphate + D-Glyceraldehyde 3-phosphate <=> D-Erythrose 4-phosphate + D-Xylulose 5-phosphate (R01067, EC 2.2.1.1). Catalysed by transketolase: TKT (130275841).
  D-Glyceraldehyde 3-phosphate + Sedoheptulose 7-phosphate <=> D-Xylulose 5-phosphate + D-Ribose 5-phosphate. Sedoheptulose 7-phosphate + D-Glyceraldehyde 3-phosphate <=> D-Ribose 5-phosphate + D-Xylulose 5-phosphate (R01641, EC 2.2.1.1). Catalysed by transketolase: TKT.
  D-Ribose 5-phosphate <=> 5-Phospho-alpha-D-ribose 1-diphosphate. ATP + D-Ribose 5-phosphate <=> AMP + 5-Phospho-alpha-D-ribose 1-diphosphate (R01049, EC 2.7.6.1). Catalysed by ribose-phosphate pyrophosphokinase: PRPS1 (130291239), PRPS2 (130355702).
  D-Ribose 5-phosphate <=> D-Ribulose 5-phosphate (R01056, EC 5.3.1.6). Catalysed by ribose 5-phosphate isomerase A: RPIA (130337376).
  D-Glyceraldehyde 3-phosphate + Sedoheptulose 7-phosphate <=> D-Erythrose 4-phosphate + D-Fructose 6-phosphate. Sedoheptulose 7-phosphate + D-Glyceraldehyde 3-phosphate <=> D-Erythrose 4-phosphate + D-Fructose 6-phosphate (R08575, EC 2.2.1.2). Catalysed by transaldolase: TALDO1 (130276950).
  2-Oxoadipate <=> Glutaryl-CoA. 2-Oxoadipate + CoA + NAD+ <=> Glutaryl-CoA + CO2 + NADH + H+ (R01933, EC 1.2.1.-). Catalysed by dihydrolipoyl dehydrogenase: DLD; 2-oxoglutarate dehydrogenase E2 component (dihydrolipoamide succinyltransferase): DLST; 2-oxoadipate dehydrogenase E1 component: DHTKD1 (130368903).
  Glutaryl-CoA <=> Crotonoyl-CoA. Glutaryl-CoA + Electron-transferring flavoprotein <=> Crotonoyl-CoA + Reduced electron-transferring flavoprotein + CO2 (R02488, EC 1.3.8.6). Catalysed by glutaryl-CoA dehydrogenase: GCDH (130367750).
  L-2-Aminoadipate 6-semialdehyde <=> N6-(L-1,3-Dicarboxypropyl)-L-lysine. N6-(L-1,3-Dicarboxypropyl)-L-lysine + NAD+ + H2O <=> L-Glutamate + L-2-Aminoadipate 6-semialdehyde + NADH + H+ (R02313, EC 1.5.1.9). Catalysed by alpha-aminoadipic semialdehyde synthase: AASS (130369079).
  N6-(L-1,3-Dicarboxypropyl)-L-lysine <=> L-Lysine. N6-(L-1,3-Dicarboxypropyl)-L-lysine + NADP+ + H2O <=> L-Lysine + 2-Oxoglutarate + NADPH + H+ (R00716, EC 1.5.1.8). Catalysed by alpha-aminoadipic semialdehyde synthase: AASS.
  L-2-Aminoadipate <=> L-2-Aminoadipate 6-semialdehyde. L-2-Aminoadipate 6-semialdehyde + NAD+ + H2O <=> L-2-Aminoadipate + NADH + H+ (R03102, EC 1.2.1.31). Catalysed by aldehyde dehydrogenase family 7 member A1: ALDH7A1.
  L-2-Aminoadipate <=> L-2-Aminoadipate 6-semialdehyde. L-2-Aminoadipate 6-semialdehyde + NADP+ + H2O <=> L-2-Aminoadipate + NADPH + H+ (R03103, EC 1.2.1.31). Catalysed by aldehyde dehydrogenase family 7 member A1: ALDH7A1.
  Cephalosporin C <=> (7R)-7-(5-Carboxy-5-oxopentanoyl)aminocephalosporinate. Cephalosporin C + H2O + Oxygen <=> (7R)-7-(5-Carboxy-5-oxopentanoyl)aminocephalosporinate + Ammonia + Hydrogen peroxide (R07400, EC 1.4.3.3). Catalysed by D-amino-acid oxidase: DAO (130280693).
  S-Adenosyl-L-methionine <=> S-Adenosylmethioninamine. S-Adenosyl-L-methionine + H+ <=> S-Adenosylmethioninamine + CO2 (R00178, EC 4.1.1.50). Catalysed by S-adenosylmethionine decarboxylase: AMD1 (130362206).
  L-Arginine <=> L-Citrulline. 2 L-Arginine + 4 Oxygen + 3 NADPH + 3 H+ <=> 2 Nitric oxide + 2 L-Citrulline + 3 NADP+ + 4 H2O (R00557, EC 1.14.13.39). Catalysed by nitric-oxide synthase, brain: NOS1 (130285470); nitric-oxide synthase, endothelial: NOS3 (130272867).
  Propanoyl-CoA <=> (S)-Methylmalonyl-CoA. ATP + Propanoyl-CoA + HCO3- <=> ADP + Orthophosphate + (S)-Methylmalonyl-CoA (R01859, EC 6.4.1.3). Catalysed by propionyl-CoA carboxylase alpha subunit: PCCA (130355490); propionyl-CoA carboxylase beta subunit: PCCB (130361416).
  Isocitrate <=> 2-Oxoglutarate. Isocitrate + NAD+ <=> 2-Oxoglutarate + CO2 + NADH + H+ (R00709, EC 1.1.1.41). Catalysed by isocitrate dehydrogenase (NAD+): IDH3G (130290912), IDH3B (130293991), IDH3A (130368743).
  Isocitrate <=> Oxalosuccinate. Isocitrate + NADP+ <=> Oxalosuccinate + NADPH + H+ (R01899, EC 1.1.1.42). Catalysed by isocitrate dehydrogenase: IDH1 (130284400), IDH2 (130368402).
  Oxalosuccinate <=> 2-Oxoglutarate. Oxalosuccinate <=> 2-Oxoglutarate + CO2 (R00268, EC 1.1.1.42). Catalysed by isocitrate dehydrogenase: IDH1, IDH2.
  (S)-Malate <=> Fumarate. (S)-Malate <=> Fumarate + H2O (R01082, EC 4.2.1.2). Catalysed by fumarate hydratase, class II: FH (130362467).
  D-Glucose 1-phosphate <=> alpha-D-Glucose 6-phosphate (R00959, EC 5.4.2.2). Catalysed by phosphoglucomutase: PGM1 (130283410); phosphoglucomutase / phosphopentomutase: PGM2 (130355804).
  alpha-D-Glucose 6-phosphate <=> beta-D-Glucose 6-phosphate (R02739, EC 5.3.1.9). Catalysed by glucose-6-phosphate isomerase: GPI (130276434).
  beta-D-Glucose 6-phosphate <=> D-Glucono-1,5-lactone 6-phosphate. beta-D-Glucose 6-phosphate + NADP+ <=> D-Glucono-1,5-lactone 6-phosphate + NADPH + H+ (R02736, EC 1.1.1.363, 1.1.1.49). Catalysed by glucose-6-phosphate 1-dehydrogenase: G6PD (130291399).
  D-Glucono-1,5-lactone 6-phosphate <=> 6-Phospho-D-gluconate. D-Glucono-1,5-lactone 6-phosphate + H2O <=> 6-Phospho-D-gluconate (R02035, EC 3.1.1.31). Catalysed by 6-phosphogluconolactonase: PGLS (130367838).
  6-Phospho-D-gluconate <=> D-Ribulose 5-phosphate. 6-Phospho-D-gluconate + NADP+ <=> D-Ribulose 5-phosphate + CO2 + NADPH + H+ (R01528, EC 1.1.1.44). Catalysed by 6-phosphogluconate dehydrogenase: PGD (130293858).
  6-Phospho-D-gluconate <=> D-Ribulose 5-phosphate. 6-Phospho-D-gluconate + NAD+ <=> D-Ribulose 5-phosphate + CO2 + NADH + H+ (R10221, EC 1.1.1.343). Catalysed by 6-phosphogluconate dehydrogenase: PGD.
  beta-D-Glucose 6-phosphate <=> D-Glucono-1,5-lactone 6-phosphate. beta-D-Glucose 6-phosphate + NAD+ <=> D-Glucono-1,5-lactone 6-phosphate + NADH + H+ (R10907, EC 1.1.1.363). Catalysed by glucose-6-phosphate 1-dehydrogenase: G6PD.
  alpha-D-Glucose 6-phosphate <=> beta-D-Fructose 6-phosphate (R02740, EC 5.3.1.9). Catalysed by glucose-6-phosphate isomerase: GPI.
  alpha-D-Glucose 6-phosphate <=> D-Fructose 6-phosphate (R13199, EC 5.3.1.9). Catalysed by glucose-6-phosphate isomerase: GPI.
  D-Glucose 1-phosphate <=> D-Glucose 6-phosphate (R08639, EC 5.4.2.2). Catalysed by phosphoglucomutase: PGM1.
  D-Glucose 6-phosphate <=> D-Glucose. ATP + D-Glucose <=> ADP + D-Glucose 6-phosphate (R00299, EC 2.7.1.1, 2.7.1.2). Catalysed by hexokinase: 130368136; glucokinase: GCK (130368034).
  D-Glucono-1,5-lactone <=> D-Gluconic acid. D-Glucono-1,5-lactone + H2O <=> D-Gluconic acid (R01519, EC 3.1.1.17). Catalysed by gluconolactonase: RGN (130357766).
  D-Glucose 6-phosphate <=> D-Glucose. D-Glucose 6-phosphate + H2O <=> D-Glucose + Orthophosphate (R00303, EC 3.1.3.9). Catalysed by glucose-6-phosphatase: G6PC1 (130296407), 130296676.
  D-Glucose 6-phosphate <=> D-Fructose 6-phosphate (R00771, EC 5.3.1.9). Catalysed by glucose-6-phosphate isomerase: GPI.
  D-Glucose 6-phosphate <=> 1D-myo-Inositol 3-phosphate (R07324, EC 5.5.1.4). Catalysed by myo-inositol-1-phosphate synthase: ISYNA1 (130369294).
  1D-myo-Inositol 3-phosphate <=> myo-Inositol. 1D-myo-Inositol 3-phosphate + H2O <=> myo-Inositol + Orthophosphate (R01187, EC 3.1.3.25). Catalysed by myo-inositol-1(or 4)-monophosphatase: IMPA2 (130273954), IMPA1 (130274210).
  Starch <=> D-Glucose 1-phosphate. Starch + Orthophosphate <=> Amylose + D-Glucose 1-phosphate (R02111, EC 2.4.1.1). Catalysed by glycogen phosphorylase: PYGM (130277108), PYGL (130295339), PYGB (130362671); glycogen debranching enzyme: AGL (130275403).
  Starch <=> Maltose + Dextrin. Starch <=> Dextrin + Maltose (R02112, EC 3.2.1.1). Catalysed by alpha-amylase: 130275439.
  Maltodextrin <=> Maltose. Maltodextrin + H2O <=> Maltose (R11262, EC 3.2.1.1). Catalysed by alpha-amylase: 130275439.
  alpha,alpha-Trehalose <=> D-Glucose. alpha,alpha-Trehalose + H2O <=> 2 D-Glucose (R00010, EC 3.2.1.28). Catalysed by alpha,alpha-trehalase: TREH (130294634).
  Succinate <=> Succinyl-CoA. GTP + Succinate + CoA <=> GDP + Orthophosphate + Succinyl-CoA (R00432, EC 6.2.1.4). Catalysed by succinyl-CoA synthetase alpha subunit: SUCLG1 (130334388); succinyl-CoA synthetase beta subunit: SUCLG2 (130275926), SUCLA2 (130358614).
  Succinate <=> Succinyl-CoA. ITP + Succinate + CoA <=> IDP + Orthophosphate + Succinyl-CoA (R00727, EC 6.2.1.4). Catalysed by succinyl-CoA synthetase alpha subunit: SUCLG1; succinyl-CoA synthetase beta subunit: SUCLG2, SUCLA2.
  Succinate <=> Fumarate. Quinone + Succinate <=> Hydroquinone + Fumarate (R02164, EC 1.3.5.1). Catalysed by succinate dehydrogenase (ubiquinone) iron-sulfur subunit: SDHB (130293492).
  L-Threonine <=> 2-Oxobutanoate. L-Threonine <=> 2-Oxobutanoate + Ammonia (R00996, EC 4.3.1.19). Catalysed by threonine dehydratase: 130282760; L-serine/L-threonine ammonia-lyase: SDS.
  Aminofructose 6-phosphate <=> Iminoerythrose 4-phosphate. Aminofructose 6-phosphate + D-Ribose 5-phosphate <=> Iminoerythrose 4-phosphate + Sedoheptulose 7-phosphate (R06590, EC 2.2.1.1). Catalysed by transketolase: TKT.
  AMP <=> ADP. ATP + AMP <=> 2 ADP (R00127, EC 2.7.4.3). Catalysed by adenylate kinase: AK6 (130290990).
  IMP <=> 1-(5'-Phosphoribosyl)-5-formamido-4-imidazolecarboxamide. IMP + H2O <=> 1-(5'-Phosphoribosyl)-5-formamido-4-imidazolecarboxamide (R01127, EC 3.5.4.10). Catalysed by phosphoribosylaminoimidazolecarboxamide formyltransferase / IMP cyclohydrolase: ATIC (130284654).
  Xanthosine 5'-phosphate <=> Xanthine. Xanthosine 5'-phosphate + Diphosphate <=> Xanthine + 5-Phospho-alpha-D-ribose 1-diphosphate (R02142, EC 2.4.2.8). Catalysed by hypoxanthine phosphoribosyltransferase: HPRT1 (130290720).
  Xanthosine 5'-phosphate <=> Xanthosine. Xanthosine 5'-phosphate + H2O <=> Xanthosine + Orthophosphate (R02719, EC 3.1.3.5). Catalysed by 5'-nucleotidase: NT5C2 (130281915), NT5M (130283968), NT5C1A (130355864), NT5C1B (130361370), 130368052.
  AMP <=> ADP. Nucleoside triphosphate + AMP <=> NDP + ADP (R00333, EC 2.7.4.10). Catalysed by nucleoside-triphosphate--adenylate kinase: AK3 (130274201).
  L-Asparagine <=> L-Aspartate. ATP + L-Aspartate + L-Glutamine + H2O <=> AMP + Diphosphate + L-Asparagine + L-Glutamate (R00578, EC 6.3.5.4). Catalysed by asparagine synthase (glutamine-hydrolysing): ASNS (130272931).
  Ethanol <=> Acetaldehyde. Ethanol + NADP+ <=> Acetaldehyde + NADPH + H+ (R00746, EC 1.1.1.2). Catalysed by alcohol dehydrogenase (NADP+): AKR1A1 (130283493).
  Ethanol <=> Acetaldehyde. Ethanol + NAD+ <=> Acetaldehyde + NADH + H+ (R00754, EC 1.1.1.1). Catalysed by S-(hydroxymethyl)glutathione dehydrogenase / alcohol dehydrogenase: 130362420.
  5-Phosphoribosylamine <=> 5-Phospho-alpha-D-ribose 1-diphosphate. 5-Phosphoribosylamine + Diphosphate + L-Glutamate <=> L-Glutamine + 5-Phospho-alpha-D-ribose 1-diphosphate + H2O (R01072, EC 2.4.2.14). Catalysed by amidophosphoribosyltransferase: PPAT (130302073).
  Butanoyl-CoA <=> Crotonoyl-CoA. Butanoyl-CoA + FAD <=> FADH2 + Crotonoyl-CoA (R01175, EC 1.3.3.6, 1.3.8.1, 1.3.8.7). Catalysed by acyl-CoA oxidase: ACOX1, ACOX3; butyryl-CoA dehydrogenase: ACADS (130282258); acyl-CoA dehydrogenase: ACADM (130283332); short-chain 2-methylacyl-CoA dehydrogenase: 130281728.
  alpha-D-Glucose <=> beta-D-Glucose (R01602, EC 5.1.3.3). Catalysed by aldose 1-epimerase: GALM (130362635).
  beta-D-Glucose <=> beta-D-Glucose 6-phosphate. ATP + beta-D-Glucose <=> ADP + beta-D-Glucose 6-phosphate (R01600, EC 2.7.1.1, 2.7.1.2). Catalysed by hexokinase: 130368136; glucokinase: GCK.
  beta-D-Glucose <=> beta-D-Glucose 6-phosphate. beta-D-Glucose + ADP <=> beta-D-Glucose 6-phosphate + AMP (R09086, EC 2.7.1.147). Catalysed by ADP-dependent glucokinase: 130362633.
  alpha-D-Glucose <=> alpha-D-Glucose 6-phosphate. ATP + alpha-D-Glucose <=> ADP + alpha-D-Glucose 6-phosphate (R01786, EC 2.7.1.1, 2.7.1.2). Catalysed by hexokinase: 130368136; glucokinase: GCK.
  (S)-3-Hydroxybutanoyl-CoA <=> Acetoacetyl-CoA. (S)-3-Hydroxybutanoyl-CoA + NAD+ <=> Acetoacetyl-CoA + NADH + H+ (R01975, EC 1.1.1.35). Catalysed by 3-hydroxyacyl-CoA dehydrogenase: HADH (130361414); enoyl-CoA hydratase / 3-hydroxyacyl-CoA dehydrogenase / 3,2-trans-enoyl-CoA isomerase: EHHADH (130284505).
  Long-chain acyl-CoA <=> Long-chain fatty acid. Long-chain acyl-CoA + H2O <=> Long-chain fatty acid + CoA (R09450, EC 3.1.2.2). Catalysed by acyl-coenzyme A thioesterase 7: ACOT7 (130293378).
  Long-chain acyl-CoA <=> Long-chain alcohol. Long-chain acyl-CoA + 2 NADPH + 2 H+ <=> Long-chain alcohol + 2 NADP+ + CoA (R10104, EC 1.2.1.84). Catalysed by alcohol-forming fatty acyl-CoA reductase: FAR1 (130276752).
  (S)-3-Hydroxybutanoyl-CoA <=> Crotonoyl-CoA. (S)-3-Hydroxybutanoyl-CoA <=> Crotonoyl-CoA + H2O (R03026, EC 4.2.1.17). Catalysed by enoyl-CoA hydratase: ECHS1 (130282702); enoyl-CoA hydratase / 3-hydroxyacyl-CoA dehydrogenase / 3,2-trans-enoyl-CoA isomerase: EHHADH; enoyl-CoA hydratase / long-chain 3-hydroxyacyl-CoA dehydrogenase: HADHA (130361104).
  (S)-2-Methylbutanoyl-CoA <=> 2-Methylbut-2-enoyl-CoA. (S)-2-Methylbutanoyl-CoA + Acceptor <=> 2-Methylbut-2-enoyl-CoA + Reduced acceptor (R03172, EC 1.3.8.1, 1.3.8.5, 1.3.8.7). Catalysed by butyryl-CoA dehydrogenase: ACADS; acyl-CoA dehydrogenase: ACADM; short-chain 2-methylacyl-CoA dehydrogenase: 130281728.
  Links (S)-2-Methylbutanoyl-CoA and CoA. (S)-2-Methylbutanoyl-CoA + Enzyme N6-(dihydrolipoyl)lysine <=> CoA + [Dihydrolipoyllysine-residue (2-methylpropanoyl)transferase] S-(2-methylbutanoyl)dihydrolipoyllysine (R03174, EC 2.3.1.168). Catalysed by 2-oxoisovalerate dehydrogenase E2 component (dihydrolipoyl transacylase): DBT (130275417).
  5-Phosphoribosylamine <=> 5'-Phosphoribosylglycinamide. ATP + 5-Phosphoribosylamine + Glycine <=> ADP + Orthophosphate + 5'-Phosphoribosylglycinamide (R04144, EC 6.3.4.13). Catalysed by phosphoribosylamine--glycine ligase / phosphoribosylglycinamide formyltransferase / phosphoribosylformylglycinamidine cyclo-ligase: GART (130357130).
  5'-Phosphoribosylglycinamide <=> 5'-Phosphoribosyl-N-formylglycinamide. 10-Formyltetrahydrofolate + 5'-Phosphoribosylglycinamide <=> Tetrahydrofolate + 5'-Phosphoribosyl-N-formylglycinamide (R04325, EC 2.1.2.2). Catalysed by phosphoribosylamine--glycine ligase / phosphoribosylglycinamide formyltransferase / phosphoribosylformylglycinamidine cyclo-ligase: GART.
  5'-Phosphoribosyl-N-formylglycinamide <=> 2-(Formamido)-N1-(5'-phosphoribosyl)acetamidine. ATP + 5'-Phosphoribosyl-N-formylglycinamide + L-Glutamine + H2O <=> ADP + Orthophosphate + 2-(Formamido)-N1-(5'-phosphoribosyl)acetamidine + L-Glutamate (R04463, EC 6.3.5.3). Catalysed by phosphoribosylformylglycinamidine synthase: PFAS (130283915).
  2-(Formamido)-N1-(5'-phosphoribosyl)acetamidine <=> Aminoimidazole ribotide. ATP + 2-(Formamido)-N1-(5'-phosphoribosyl)acetamidine <=> ADP + Orthophosphate + Aminoimidazole ribotide (R04208, EC 6.3.3.1). Catalysed by phosphoribosylamine--glycine ligase / phosphoribosylglycinamide formyltransferase / phosphoribosylformylglycinamidine cyclo-ligase: GART.
  1-(5-Phospho-D-ribosyl)-5-amino-4-imidazolecarboxylate <=> Aminoimidazole ribotide. 1-(5-Phospho-D-ribosyl)-5-amino-4-imidazolecarboxylate <=> Aminoimidazole ribotide + CO2 (R04209, EC 4.1.1.21). Catalysed by phosphoribosylaminoimidazole carboxylase / phosphoribosylaminoimidazole-succinocarboxamide synthase: PAICS (130356429).
  1-(5-Phospho-D-ribosyl)-5-amino-4-imidazolecarboxylate <=> 1-(5'-Phosphoribosyl)-5-amino-4-(N-succinocarboxamide)-imidazole. ATP + 1-(5-Phospho-D-ribosyl)-5-amino-4-imidazolecarboxylate + L-Aspartate <=> ADP + Orthophosphate + 1-(5'-Phosphoribosyl)-5-amino-4-(N-succinocarboxamide)-imidazole (R04591, EC 6.3.2.6). Catalysed by phosphoribosylaminoimidazole carboxylase / phosphoribosylaminoimidazole-succinocarboxamide synthase: PAICS.
  1-(5'-Phosphoribosyl)-5-amino-4-(N-succinocarboxamide)-imidazole <=> 1-(5'-Phosphoribosyl)-5-amino-4-imidazolecarboxamide. 1-(5'-Phosphoribosyl)-5-amino-4-(N-succinocarboxamide)-imidazole <=> Fumarate + 1-(5'-Phosphoribosyl)-5-amino-4-imidazolecarboxamide (R04559, EC 4.3.2.2). Catalysed by adenylosuccinate lyase: ADSL (130275717).
  1-(5'-Phosphoribosyl)-5-amino-4-imidazolecarboxamide <=> 1-(5'-Phosphoribosyl)-5-formamido-4-imidazolecarboxamide. 10-Formyltetrahydrofolate + 1-(5'-Phosphoribosyl)-5-amino-4-imidazolecarboxamide <=> Tetrahydrofolate + 1-(5'-Phosphoribosyl)-5-formamido-4-imidazolecarboxamide (R04560, EC 2.1.2.3). Catalysed by phosphoribosylaminoimidazolecarboxamide formyltransferase / IMP cyclohydrolase: ATIC.
  (2S,3S)-3-Hydroxy-2-methylbutanoyl-CoA <=> 2-Methylacetoacetyl-CoA. (2S,3S)-3-Hydroxy-2-methylbutanoyl-CoA + NAD+ <=> 2-Methylacetoacetyl-CoA + NADH + H+ (R04203, EC 1.1.1.35). Catalysed by 3-hydroxyacyl-CoA dehydrogenase: HADH; enoyl-CoA hydratase / 3-hydroxyacyl-CoA dehydrogenase / 3,2-trans-enoyl-CoA isomerase: EHHADH.
  (2S,3S)-3-Hydroxy-2-methylbutanoyl-CoA <=> 2-Methylbut-2-enoyl-CoA. (2S,3S)-3-Hydroxy-2-methylbutanoyl-CoA <=> 2-Methylbut-2-enoyl-CoA + H2O (R04204, EC 4.2.1.17). Catalysed by enoyl-CoA hydratase: ECHS1; enoyl-CoA hydratase / 3-hydroxyacyl-CoA dehydrogenase / 3,2-trans-enoyl-CoA isomerase: EHHADH; enoyl-CoA hydratase / long-chain 3-hydroxyacyl-CoA dehydrogenase: HADHA.
  1,7-Dimethylxanthine <=> 1,7-Dimethyluric acid. 1,7-Dimethylxanthine + Oxygen + H2O <=> 1,7-Dimethyluric acid + Hydrogen peroxide (R07977, EC 1.17.3.2). Catalysed by xanthine dehydrogenase/oxidase: XDH (130363134).
  alpha-D-Glucose <=> alpha-D-Glucose 6-phosphate. alpha-D-Glucose + ADP <=> alpha-D-Glucose 6-phosphate + AMP (R09085, EC 2.7.1.147). Catalysed by ADP-dependent glucokinase: 130362633.
  Very-long-chain (3R)-3-hydroxyacyl-CoA <=> Very-long-chain 3-oxoacyl-CoA. Very-long-chain (3R)-3-hydroxyacyl-CoA + NADP+ <=> Very-long-chain 3-oxoacyl-CoA + NADPH + H+ (R10826, EC 1.1.1.330). Catalysed by 17beta-estradiol 17-dehydrogenase / very-long-chain 3-oxoacyl-CoA reductase: HSD17B12 (130277253).
  Very-long-chain (3R)-3-hydroxyacyl-CoA <=> Very-long-chain trans-2,3-dehydroacyl-CoA. Very-long-chain (3R)-3-hydroxyacyl-CoA <=> Very-long-chain trans-2,3-dehydroacyl-CoA + H2O (R10827, EC 4.2.1.134). Catalysed by very-long-chain (3R)-3-hydroxyacyl-CoA dehydratase: HACD1 (130273039), HACD2 (130284236), HACD3 (130368289).
  Very-long-chain trans-2,3-dehydroacyl-CoA <=> Very-long-chain acyl-CoA. Very-long-chain acyl-CoA + NADP+ <=> Very-long-chain trans-2,3-dehydroacyl-CoA + NADPH + H+ (R10828, EC 1.3.1.93). Catalysed by very-long-chain enoyl-CoA reductase: 130275304, TECR (130367846).
  UDP-glucose <=> D-Glucose 1-phosphate. UTP + D-Glucose 1-phosphate <=> Diphosphate + UDP-glucose (R00289, EC 2.7.7.9). Catalysed by UTP--glucose-1-phosphate uridylyltransferase: UGP2 (130362881).
  UDP-glucose <=> Amylose. UDP-glucose + Amylose <=> UDP + Amylose (R00292, EC 2.4.1.11). Catalysed by glycogen synthase: GYS1 (130293668), 130332981.
  D-Fructose <=> D-Fructose 6-phosphate. ATP + D-Fructose <=> ADP + D-Fructose 6-phosphate (R00760, EC 2.7.1.1). Catalysed by hexokinase: 130368136.
  (S)-3-Methyl-2-oxopentanoic acid + Enzyme N6-(lipoyl)lysine <=> [Dihydrolipoyllysine-residue (2-methylpropanoyl)transferase] S-(2-methylbutanoyl)dihydrolipoyllysine + CO2 (R04225, EC 1.2.4.4). Catalysed by 2-oxoisovalerate dehydrogenase E1 component subunit alpha: BCKDHA (130290329).
  Enzyme N6-(dihydrolipoyl)lysine + NAD+ <=> Enzyme N6-(lipoyl)lysine + NADH + H+ (R07618, EC 1.8.1.4). Catalysed by dihydrolipoyl dehydrogenase: DLD.

Name of this pathway: Biosynthesis of secondary metabolites - Hyla sarda (Sardinian treefrog)
KEGG pathway hsq01110

Modules complete in this genome
  C10-C20 isoprenoid biosynthesis, non-plant eukaryotes (M00367)
